sf301 (PaulineGHG/aucomana): pentose phosphate pathway (non-oxidative branch)
Organism: an organism or community that the file does not name
5 reactions and 8 genes.

- D-sedoheptulose 7-phosphate + D-glyceraldehyde 3-phosphate <-> D-ribose 5-phosphate + D-xylulose 5-phosphate in the cytosol. transketolase 2 isozyme, encoded by (SF2507) or (SF2925).
- D-ribose 5-phosphate <-> D-ribulose 5-phosphate in the cytosol. ribosephosphate isomerase, encoded by SF2899.
- D-ribulose 5-phosphate <-> D-xylulose 5-phosphate in the cytosol. D-ribulose-5-phosphate 3-epimerase, encoded by SF3404.
- D-erythrose 4-phosphate + D-xylulose 5-phosphate <-> β-D-fructofuranose 6-phosphate + D-glyceraldehyde 3-phosphate in the cytosol. transketolase 2 isozyme, encoded by (SF2507) or (SF2925).
- D-sedoheptulose 7-phosphate + D-glyceraldehyde 3-phosphate <-> β-D-fructofuranose 6-phosphate + D-erythrose 4-phosphate in the cytosol. transaldolase A, encoded by (SF2506) or (SF0009) or (SF0775) or (SF4024).

Genes: SF2507, SF2925, SF2899, SF3404, SF2506, SF0009, SF0775, SF4024